A KEGG organism pathway
Organism: Erythranthe guttata (spotted monkey flower) (Eukaryotes > Plants > Eudicots > Lopseed family)
The steps and any description are KEGG's general ones. This genome's genes are matched to them by orthology.

[Reaction sequence 1]
1) Pyruvate => (S)-2-Acetolactate. (S)-2-Acetolactate + CO2 <=> 2 Pyruvate (R00226, EC 2.2.1.6). Catalysed by acetolactate synthase I/II/III large subunit: 105951670, 105974068; acetolactate synthase I/III small subunit: 105950558, VAT1 (105955639), 105959481.
2) (S)-2-Acetolactate <=> 3-Hydroxy-3-methyl-2-oxobutanoic acid (R05071, EC 1.1.1.86). Catalysed by ketol-acid reductoisomerase: 105955619.
3) 3-Hydroxy-3-methyl-2-oxobutanoic acid => (R)-2,3-Dihydroxy-3-methylbutanoate. (R)-2,3-Dihydroxy-3-methylbutanoate + NADP+ <=> 3-Hydroxy-3-methyl-2-oxobutanoic acid + NADPH + H+ (R04440, EC 1.1.1.86). Catalysed by ketol-acid reductoisomerase: 105955619.
  Alternative to steps 2-3: (S)-2-Acetolactate => (R)-2,3-Dihydroxy-3-methylbutanoate. (R)-2,3-Dihydroxy-3-methylbutanoate + NADP+ <=> (S)-2-Acetolactate + NADPH + H+ (R04439, EC 1.1.1.86). Catalysed by ketol-acid reductoisomerase: 105955619.
4) (R)-2,3-Dihydroxy-3-methylbutanoate => 3-Methyl-2-oxobutanoic acid. (R)-2,3-Dihydroxy-3-methylbutanoate <=> 3-Methyl-2-oxobutanoic acid + H2O (R04441, EC 4.2.1.9). Catalysed by dihydroxy-acid dehydratase: 105963095.
5) 3-Methyl-2-oxobutanoic acid <=> L-Valine. L-Valine + 2-Oxoglutarate <=> 3-Methyl-2-oxobutanoic acid + L-Glutamate (R01214, EC 2.6.1.42). Catalysed by branched-chain amino acid aminotransferase: 105961569, 105972740, 105973706.
6) New starting compound: 2-Oxobutanoate => (S)-2-Aceto-2-hydroxybutanoate. Pyruvate + 2-Oxobutanoate <=> (S)-2-Aceto-2-hydroxybutanoate + CO2 (R08648, EC 2.2.1.6). Catalysed by acetolactate synthase I/II/III large subunit: 105951670, 105974068; acetolactate synthase I/III small subunit: 105950558, VAT1, 105959481.
7) (S)-2-Aceto-2-hydroxybutanoate <=> (R)-3-Hydroxy-3-methyl-2-oxopentanoate (R05069, EC 1.1.1.86). Catalysed by ketol-acid reductoisomerase: 105955619.
8) (R)-3-Hydroxy-3-methyl-2-oxopentanoate => (R)-2,3-Dihydroxy-3-methylpentanoate. (R)-2,3-Dihydroxy-3-methylpentanoate + NADP+ <=> (R)-3-Hydroxy-3-methyl-2-oxopentanoate + NADPH + H+ (R05068, EC 1.1.1.86). Catalysed by ketol-acid reductoisomerase: 105955619.
9) (R)-2,3-Dihydroxy-3-methylpentanoate => (S)-3-Methyl-2-oxopentanoic acid. (R)-2,3-Dihydroxy-3-methylpentanoate <=> (S)-3-Methyl-2-oxopentanoic acid + H2O (R05070, EC 4.2.1.9). Catalysed by dihydroxy-acid dehydratase: 105963095.
10) (S)-3-Methyl-2-oxopentanoic acid <=> L-Isoleucine. L-Isoleucine + 2-Oxoglutarate <=> (S)-3-Methyl-2-oxopentanoic acid + L-Glutamate (R02199, EC 2.6.1.42). Catalysed by branched-chain amino acid aminotransferase: 105961569, 105972740, 105973706.

[Reaction sequence 2]
1) Oxaloacetate + Acetyl-CoA => Citrate. Citrate + CoA <=> Acetyl-CoA + H2O + Oxaloacetate (R00351, EC 2.3.3.1). Catalysed by citrate synthase: ATCS (105952411), 105964337, 105973858.
2) Citrate => Isocitrate. Citrate <=> cis-Aconitate + H2O (R01325, EC 4.2.1.3). Catalysed by aconitate hydratase: 105968585, 105972050. Then: Isocitrate <=> cis-Aconitate + H2O (R01900, EC 4.2.1.3). Catalysed by aconitate hydratase: 105968585, 105972050. Alternatively: Citrate <=> Isocitrate (R01324, EC 4.2.1.3). Catalysed by aconitate hydratase: 105968585, 105972050.
3) Isocitrate => 2-Oxoglutarate. Isocitrate + NADP+ <=> Oxalosuccinate + NADPH + H+ (R01899, EC 1.1.1.42). Catalysed by isocitrate dehydrogenase: CICDH (105953397), 105961002, 105962164. Then: Oxalosuccinate <=> 2-Oxoglutarate + CO2 (R00268, EC 1.1.1.42). Catalysed by isocitrate dehydrogenase: CICDH, 105961002, 105962164. Alternatively: Isocitrate + NADP+ <=> 2-Oxoglutarate + CO2 + NADPH + H+ (R00267, EC 1.1.1.42). Catalysed by isocitrate dehydrogenase: CICDH, 105961002, 105962164. Alternatively: Isocitrate + NAD+ <=> 2-Oxoglutarate + CO2 + NADH + H+ (R00709, EC 1.1.1.41). Catalysed by isocitrate dehydrogenase (NAD+): 105954660, 105956686, 105961193, 105961211.

[Reaction sequence 3]
1) L-Glutamate => N-Acetyl-L-glutamate. Acetyl-CoA + L-Glutamate <=> CoA + N-Acetyl-L-glutamate (R00259, EC 2.3.1.1). Catalysed by glutamate N-acetyltransferase / amino-acid N-acetyltransferase: 105952931; amino-acid N-acetyltransferase: NAGS1 (105953507), 105973562.
2) N-Acetyl-L-glutamate => N-Acetyl-L-glutamate 5-phosphate. ATP + N-Acetyl-L-glutamate <=> ADP + N-Acetyl-L-glutamate 5-phosphate (R02649, EC 2.7.2.8). Catalysed by acetylglutamate kinase: 105958285, 105960750.
3) N-Acetyl-L-glutamate 5-phosphate => N-Acetyl-L-glutamate 5-semialdehyde. N-Acetyl-L-glutamate 5-semialdehyde + Orthophosphate + NADP+ <=> N-Acetyl-L-glutamate 5-phosphate + NADPH + H+ (R03443, EC 1.2.1.38). Catalysed by N-acetyl-gamma-glutamyl-phosphate reductase: 105957586.
4) N-Acetyl-L-glutamate 5-semialdehyde => N-Acetylornithine. N-Acetylornithine + 2-Oxoglutarate <=> N-Acetyl-L-glutamate 5-semialdehyde + L-Glutamate (R02283, EC 2.6.1.11). Catalysed by acetylornithine aminotransferase: WIN1 (105972364).
5) N-Acetylornithine => L-Ornithine. N-Acetylornithine + H2O <=> Acetate + L-Ornithine (R00669, EC 3.5.1.14, 3.5.1.16). Catalysed by acetylornithine deacetylase: 105976555; aminoacylase: 105953697, AQI (105954674), 105973033. Alternatively: N-Acetylornithine + L-Glutamate <=> L-Ornithine + N-Acetyl-L-glutamate (R02282, EC 2.3.1.35). Catalysed by glutamate N-acetyltransferase / amino-acid N-acetyltransferase: 105952931.

[Reaction sequence 4]
1) 3-Methyl-2-oxobutanoic acid + Acetyl-CoA => alpha-Isopropylmalate. alpha-Isopropylmalate + CoA <=> Acetyl-CoA + 3-Methyl-2-oxobutanoic acid + H2O (R01213, EC 2.3.3.13). Catalysed by 2-isopropylmalate synthase: 105970728.
2) alpha-Isopropylmalate => (2R,3S)-3-Isopropylmalate. alpha-Isopropylmalate <=> 2-Isopropylmaleate + H2O (R03968, EC 4.2.1.33). Catalysed by 3-isopropylmalate/(R)-2-methylmalate dehydratase large subunit: IIL1 (105950133); 3-isopropylmalate/(R)-2-methylmalate dehydratase small subunit: 105948664. Then: (2R,3S)-3-Isopropylmalate <=> 2-Isopropylmaleate + H2O (R04001, EC 4.2.1.33). Catalysed by 3-isopropylmalate/(R)-2-methylmalate dehydratase large subunit: IIL1; 3-isopropylmalate/(R)-2-methylmalate dehydratase small subunit: 105948664.
3) (2R,3S)-3-Isopropylmalate => 4-Methyl-2-oxopentanoate. (2R,3S)-3-Isopropylmalate + NAD+ <=> (2S)-2-Isopropyl-3-oxosuccinate + NADH + H+ (R04426, EC 1.1.1.85). Catalysed by 3-isopropylmalate dehydrogenase: IMD2 (105975978). Then: 4-Methyl-2-oxopentanoate + CO2 <=> (2S)-2-Isopropyl-3-oxosuccinate (R01652). Non-enzymatic.

[Reaction sequence 5 (genes listed for only part of it)]
1) Pyruvate => (R)-2-Methylmalate. Reaction R07399. No gene is listed for this step.
2) (R)-2-Methylmalate => 2-Methylmaleate. (R)-2-Methylmalate <=> 2-Methylmaleate + H2O (R03896, EC 4.2.1.35). Catalysed by 3-isopropylmalate/(R)-2-methylmalate dehydratase large subunit: IIL1; 3-isopropylmalate/(R)-2-methylmalate dehydratase small subunit: 105948664.
3) 2-Methylmaleate => D-erythro-3-Methylmalate. 2-Methylmaleate + H2O <=> D-erythro-3-Methylmalate (R03898, EC 4.2.1.35). Catalysed by 3-isopropylmalate/(R)-2-methylmalate dehydratase large subunit: IIL1; 3-isopropylmalate/(R)-2-methylmalate dehydratase small subunit: 105948664.
4) D-erythro-3-Methylmalate => 2-Oxobutanoate. 2-Oxobutanoate + CO2 + NADH + H+ <=> D-erythro-3-Methylmalate + NAD+ (R00994, EC 1.1.1.85). Catalysed by 3-isopropylmalate dehydrogenase: IMD2.

[Further reactions]
  L-Aspartate => 4-Phospho-L-aspartate. ATP + L-Aspartate <=> ADP + 4-Phospho-L-aspartate (R00480, EC 2.7.2.4). Catalysed by aspartate kinase: 105961074, 105968151.
  4-Phospho-L-aspartate => L-Aspartate 4-semialdehyde. L-Aspartate 4-semialdehyde + Orthophosphate + NADP+ <=> 4-Phospho-L-aspartate + NADPH + H+ (R02291, EC 1.2.1.11). Catalysed by aspartate-semialdehyde dehydrogenase: 105966119.
  2-Oxoglutarate <=> L-Glutamate. L-Alanine + 2-Oxoglutarate <=> Pyruvate + L-Glutamate (R00258, EC 2.6.1.2). Catalysed by alanine transaminase: 105955960, 105975800; glutamate--glyoxylate aminotransferase: 105968054.
  Links 2-Oxoglutarate + L-Phenylalanine and L-Glutamate + Phenylpyruvate. L-Phenylalanine + 2-Oxoglutarate <=> Phenylpyruvate + L-Glutamate (R00694, EC 2.6.1.1). Catalysed by aspartate aminotransferase, chloroplastic: ASP5 (105977063); aspartate aminotransferase, cytoplasmic: 105962956, ASP3 (105967126); aspartate aminotransferase, mitochondrial: ASP1 (105965074).
  Links 2-Oxoglutarate + L-Tyrosine and L-Glutamate + 3-(4-Hydroxyphenyl)pyruvate. L-Tyrosine + 2-Oxoglutarate <=> 3-(4-Hydroxyphenyl)pyruvate + L-Glutamate (R00734, EC 2.6.1.1). Catalysed by aspartate aminotransferase, chloroplastic: ASP5; aspartate aminotransferase, cytoplasmic: 105962956, ASP3; aspartate aminotransferase, mitochondrial: ASP1.
  2-Oxoglutarate => Succinyl-CoA. 2-Oxoglutarate + CoA + NAD+ <=> Succinyl-CoA + CO2 + NADH + H+ (R08549, EC 1.2.1.105). Catalysed by 2-oxoglutarate dehydrogenase E1 component: 105951772, 105957067; dihydrolipoyl dehydrogenase: 105949063, 105954684, 105960526, 105962785, 105962813; 2-oxoglutarate dehydrogenase E2 component (dihydrolipoamide succinyltransferase): 105949201, 105949981.
  2-Oxoadipate => Glutaryl-CoA. 2-Oxoadipate + CoA + NAD+ <=> Glutaryl-CoA + CO2 + NADH + H+ (R01933, EC 1.2.1.-). Catalysed by dihydrolipoyl dehydrogenase: 105949063, 105954684, 105960526, 105962785, 105962813; 2-oxoglutarate dehydrogenase E2 component (dihydrolipoamide succinyltransferase): 105949201, 105949981.
  Pyruvate => Acetyl-CoA. Pyruvate + CoA + NAD+ <=> Acetyl-CoA + CO2 + NADH + H+ (R00209, EC 1.2.1.104). Catalysed by pyruvate dehydrogenase E1 component subunit alpha: 105950488, 105967541, 105974673; pyruvate dehydrogenase E1 component subunit beta: 105951661, 105957102, 105962953, 105967722, 105973491; dihydrolipoyl dehydrogenase: 105949063, 105954684, 105960526, 105962785, 105962813; pyruvate dehydrogenase E2 component (dihydrolipoyllysine-residue acetyltransferase): 105949833, LTA2 (105954100), 105966107, EMB3003 (105974387), 105975925, LTA3 (105977636).
  3-Methyl-2-oxobutanoic acid => 2-Methylpropanoyl-CoA. 3-Methyl-2-oxobutanoic acid + CoA + NAD+ <=> 2-Methylpropanoyl-CoA + CO2 + NADH + H+ (R01210, EC 1.2.1.25). Catalysed by 2-oxoisovalerate dehydrogenase E1 component subunit alpha: 105963404, 105973240; 2-oxoisovalerate dehydrogenase E1 component subunit beta: 105955931; dihydrolipoyl dehydrogenase: 105949063, 105954684, 105960526, 105962785, 105962813; 2-oxoisovalerate dehydrogenase E2 component (dihydrolipoyl transacylase): BCE2 (105948811).
  2-Oxobutanoate <=> (S)-2-Aminobutanoate. (S)-2-Aminobutanoate + 2-Oxoglutarate <=> 2-Oxobutanoate + L-Glutamate (R10991, EC 2.6.1.42). Catalysed by branched-chain amino acid aminotransferase: 105961569, 105972740, 105973706.
  2-Oxobutanoate <=> (S)-2-Aminobutanoate. L-Alanine + 2-Oxobutanoate <=> Pyruvate + (S)-2-Aminobutanoate (R10992, EC 2.6.1.44). Catalysed by alanine-glyoxylate transaminase / (R)-3-amino-2-methylpropionate-pyruvate transaminase: 105953158, 105960066, AGT2 (105973061).
  (S)-3-Methyl-2-oxopentanoic acid => (S)-2-Methylbutanoyl-CoA. (S)-3-Methyl-2-oxopentanoic acid + CoA + NAD+ <=> (S)-2-Methylbutanoyl-CoA + CO2 + NADH + H+ (R03171, EC 1.2.1.25). Catalysed by 2-oxoisovalerate dehydrogenase E1 component subunit alpha: 105963404, 105973240; 2-oxoisovalerate dehydrogenase E1 component subunit beta: 105955931; dihydrolipoyl dehydrogenase: 105949063, 105954684, 105960526, 105962785, 105962813; 2-oxoisovalerate dehydrogenase E2 component (dihydrolipoyl transacylase): BCE2.
  Oxaloacetate <=> L-Aspartate. L-Aspartate + 2-Oxoglutarate <=> Oxaloacetate + L-Glutamate (R00355, EC 2.6.1.1). Catalysed by aspartate aminotransferase, chloroplastic: ASP5; aspartate aminotransferase, cytoplasmic: 105962956, ASP3; aspartate aminotransferase, mitochondrial: ASP1.
  alpha-Isopropylmalate => (2R,3S)-3-Isopropylmalate. (2R,3S)-3-Isopropylmalate <=> alpha-Isopropylmalate (R10170, EC 4.2.1.33). Catalysed by 3-isopropylmalate/(R)-2-methylmalate dehydratase large subunit: IIL1; 3-isopropylmalate/(R)-2-methylmalate dehydratase small subunit: 105948664.
  (2R,3S)-3-Isopropylmalate => 4-Methyl-2-oxopentanoate. (2R,3S)-3-Isopropylmalate + NAD+ <=> 4-Methyl-2-oxopentanoate + CO2 + NADH + H+ (R10052, EC 1.1.1.85). Catalysed by 3-isopropylmalate dehydrogenase: IMD2.
  4-Methyl-2-oxopentanoate <=> L-Leucine. L-Leucine + 2-Oxoglutarate <=> 4-Methyl-2-oxopentanoate + L-Glutamate (R01090, EC 2.6.1.42). Catalysed by branched-chain amino acid aminotransferase: 105961569, 105972740, 105973706.
  4-Methyl-2-oxopentanoate => 3-Methylbutanoyl-CoA. 4-Methyl-2-oxopentanoate + CoA + NAD+ <=> 3-Methylbutanoyl-CoA + CO2 + NADH + H+ (R01651, EC 1.2.1.25). Catalysed by 2-oxoisovalerate dehydrogenase E1 component subunit alpha: 105963404, 105973240; 2-oxoisovalerate dehydrogenase E1 component subunit beta: 105955931; dihydrolipoyl dehydrogenase: 105949063, 105954684, 105960526, 105962785, 105962813; 2-oxoisovalerate dehydrogenase E2 component (dihydrolipoyl transacylase): BCE2.
  L-Alanine <=> Pyruvate. L-Alanine + Glyoxylate <=> Pyruvate + Glycine (R00369, EC 2.6.1.44). Catalysed by alanine-glyoxylate transaminase / (R)-3-amino-2-methylpropionate-pyruvate transaminase: 105953158, 105960066, AGT2; alanine-glyoxylate transaminase / serine-glyoxylate transaminase / serine-pyruvate transaminase: AGT (105958670); glutamate--glyoxylate aminotransferase: 105968054.
  Indolylmethylthiohydroximate => Indolylmethyl-desulfoglucosinolate. Indolylmethylthiohydroximate + UDP-glucose <=> Indolylmethyl-desulfoglucosinolate + UDP (R08164, EC 2.4.1.195). Catalysed by N-hydroxythioamide S-beta-glucosyltransferase: UGT74B1 (105966553).
  2-(2'-Methylthio)ethylmalic acid <=> 3-(2'-Methylthio)ethylmalic acid (R08620, EC 4.2.1.170). Catalysed by 3-isopropylmalate/(R)-2-methylmalate dehydratase large subunit: IIL1.
  Links 2-Oxo-5-methylthiopentanoic acid and Homomethionine. 2-Oxo-5-methylthiopentanoic acid + L-Amino acid <=> Homomethionine + 2-Oxo acid (R08622, EC 2.6.1.-). Catalysed by branched-chain amino acid aminotransferase: 105961569, 105972740, 105973706.
  4-Methylthiobutylthiohydroximate => 3-Methylthiopropyl-desulfoglucosinolate. 4-Methylthiobutylthiohydroximate + UDP-glucose <=> 3-Methylthiopropyl-desulfoglucosinolate + UDP (R08668, EC 2.4.1.195). Catalysed by N-hydroxythioamide S-beta-glucosyltransferase: UGT74B1.
  2-(3'-Methylthio)propylmalic acid <=> 3-(3'-Methylthio)propylmalic acid (R08624, EC 4.2.1.170). Catalysed by 3-isopropylmalate/(R)-2-methylmalate dehydratase large subunit: IIL1.
  Links 2-Oxo-6-methylthiohexanoic acid and Dihomomethionine. 2-Oxo-6-methylthiohexanoic acid + L-Amino acid <=> Dihomomethionine + 2-Oxo acid (R08626, EC 2.6.1.-). Catalysed by branched-chain amino acid aminotransferase: 105961569, 105972740, 105973706.
  2-(4'-Methylthio)butylmalic acid <=> 3-(4'-Methylthio)butylmalic acid (R08628, EC 4.2.1.170). Catalysed by 3-isopropylmalate/(R)-2-methylmalate dehydratase large subunit: IIL1.
  2-(5'-Methylthio)pentylmalic acid <=> 3-(5'-Methylthio)pentylmalic acid (R08634, EC 4.2.1.170). Catalysed by 3-isopropylmalate/(R)-2-methylmalate dehydratase large subunit: IIL1.
  2-(6'-Methylthio)hexylmalic acid <=> 3-(6'-Methylthio)hexylmalic acid (R08641, EC 4.2.1.170). Catalysed by 3-isopropylmalate/(R)-2-methylmalate dehydratase large subunit: IIL1.
  2-(7'-Methylthio)heptylmalic acid <=> 3-(7'-Methylthio)heptylmalic acid (R08645, EC 4.2.1.170). Catalysed by 3-isopropylmalate/(R)-2-methylmalate dehydratase large subunit: IIL1.
  Phenylacetothiohydroximate => Benzyl-desulfoglucosinolate. UDP-glucose + Phenylacetothiohydroximate <=> UDP + Desulfoglucotropeolin (R03213, EC 2.4.1.195). Catalysed by N-hydroxythioamide S-beta-glucosyltransferase: UGT74B1.

Name of this pathway: 2-Oxocarboxylic acid metabolism - Erythranthe guttata (spotted monkey flower)
KEGG pathway egt01210
Class: Pathway map

[Modules complete in this genome]
  Valine/isoleucine biosynthesis, pyruvate => valine / 2-oxobutanoate => isoleucine (M00019)
  Ornithine biosynthesis, glutamate => ornithine (M00028)
  Citrate cycle, first carbon oxidation, oxaloacetate => 2-oxoglutarate (M00010)
  Leucine biosynthesis, 2-oxoisovalerate => 2-oxoisocaproate (M00432)
  Pyruvate oxidation, pyruvate => acetyl-CoA (M00307)
